Path2Models BMID000000142540: Tryptophan metabolism
Organism: Mycobacterium tuberculosis str. Beijing/NITR203
11 reactions and 41 genes.
The model assigns no subsystems; reactions are grouped by the KEGG pathway of their KEGG reaction, so a group may be only a fragment of its pathway. Arrows are two-way because the pipeline did not curate directions.

1. (S)-3-Hydroxybutanoyl-CoA:NAD+ oxidoreductase, EC 1.1.1.157, 1.1.1.211, 1.1.1.35
   H(+) + NADH(2-) + acetoacetyl-CoA(4-) <-> (S)-3-hydroxybutanoyl-CoA(4-) + NAD(+)  (intracellular)
   Genes: J112_04625 or J112_02490 or J112_09150

2. (S)-3-Hydroxybutanoyl-CoA hydro-lyase, EC 4.2.1.-, 4.2.1.116, 4.2.1.17, 4.2.1.55
   H2O + crotonoyl-CoA(4-) <-> (S)-3-hydroxybutanoyl-CoA(4-)  (intracellular)
   Genes: J112_01210 or J112_02425 or J112_03380 or J112_03605 or J112_03615 or J112_04625 or J112_04880 or J112_05245 or J112_05780 or J112_05785 or J112_06155 or J112_06160 or J112_07905 or J112_10310 or J112_13330 or J112_14360 or J112_15165 or J112_16280 or J112_18930 or J112_19110 or J112_20290

3. Acetyl-CoA:acetyl-CoA C-acetyltransferase, EC 2.3.1.16, 2.3.1.9
   CoA + acetoacetyl-CoA(4-) <-> 2 acetyl-CoA(4-)  (intracellular)
   Genes: J112_01320 or J112_04935 or J112_05800 or J112_06125 or J112_07130 or J112_09950 or J112_18965 or J112_19090 or J112_19145

4. 3-(indol-3-yl)pyruvate carboxy-lyase [(2-indol-3-yl)acetaldehyde-forming], EC 4.1.1.43, 4.1.1.74
   H(+) + 3-(indol-3-yl)pyruvate <-> CO(2) + indole-3-acetaldehyde  (intracellular)
   Genes: J112_04585

5. Glutaryl-CoA:(acceptor) 2,3-oxidoreductase (decarboxylating), EC 1.3.8.6, 1.3.99.7
   CO(2) + crotonoyl-CoA(4-) + a reduced electron-transfer flavoprotein <-> Electron-transferring flavoprotein + glutaryl-CoA(5-)  (intracellular)
   Genes: J112_02135

6. Tryptamine:oxygen oxidoreductase(deaminating), EC 1.4.3.21, 1.4.3.22, 1.4.3.4
   H(+) + H2O + dioxygen + tryptaminium <-> H(+) + NH4(+) + hydrogen peroxide + indole-3-acetaldehyde  (intracellular)
   Genes: J112_16995

7. 5-Hydroxykynurenamine:oxygen oxidoreductase(deaminating)(flavin-containing), EC 1.4.3.4
   H2O + 5-hydroxykynurenamine + dioxygen <-> NH4(+) + H2O + hydrogen peroxide + quinoline-4,6-diol  (intracellular)
   Genes: J112_16995

8. 3-Hydroxykynurenamine:oxygen oxidoreductase(deaminating)(flavin-containing), EC 1.4.3.4
   dioxygen + 3-Hydroxykynurenamine <-> NH4(+) + hydrogen peroxide + quinoline-4,8-diol  (intracellular)
   Genes: J112_16995

9. 5-Hydroxytryptamine:oxygen oxidoreductase(deaminating)(flavin-containing), EC 1.4.3.21, 1.4.3.22, 1.4.3.4
   H(+) + H2O + serotonin + dioxygen <-> H(+) + (5-hydroxyindol-3-yl)acetaldehyde + NH4(+) + hydrogen peroxide  (intracellular)
   Genes: J112_16995

10. Indole-3-acetamide amidohydrolase, EC 3.5.1.4
   H2O + indole-3-acetamide <-> NH4(+) + indole-3-acetate  (intracellular)
   Genes: J112_06800 or J112_12680 or J112_15465 or J112_17020 or J112_18165

11. R02670, EC 1.11.1.21, 1.11.1.6
   2 H(+) + 2 hydrogen peroxide + 2 superoxide + Cinnavalininate <-> 2 3-hydroxyanthranilate + 4 dioxygen  (intracellular)
   Genes: J112_10170